Reactions with no subsystem in Lactobacillus plantarum subsp plantarum ST III
Subsystem of AGORA2 Lactobacillus plantarum subsp plantarum ST III, a genome-scale metabolic model of Lactobacillus plantarum subsp plantarum ST III, version 2.01. It holds 1 reaction.

1. bio1
   0.0030965 10-Formyltetrahydrofolate + 0.0030965 2-Demethylmenaquinone 8 + 0.0030965 5-Methyltetrahydrofolate + 0.0030965 acyl carrier protein + 0.025011 Peptidoglycan polymer (n subunits) + 0.0030965 Adenosylcobalamin + 0.42793 L-alanine + 0.0030965 S-Adenosyl-L-methionine + 0.2467 L-arginine + 0.20083 L-asparagine + 0.20083 L-aspartate + 40.1102 ATP + 0.0030965 calcium(2+) + 0.0030965 Chloride + 0.010648 cardiolipin (tetraoctadecanoyl, n-C18:0) + 0.010648 cardiolipin (14-methyl-hexadecanoyl, anteiso-C17) + 0.010648 cardiolipin (15-methyl-hexadecanoyl, iso-C17) + 0.0030965 CoA + 0.0030965 Co2+ + 0.084104 CTP + 0.0030965 Cu2+ + 0.076147 L-cysteine + 0.017784 dATP + 0.014259 dCTP + 0.014259 dGTP + DNA replication + 0.017784 dTTP + 0.0030965 FAD + 0.0030965 Fe2+ + 0.0030965 Fe3+ + 0.21909 L-glutamine + 0.21909 L-glutamate + 0.50987 Glycine + 0.001806 glycerol teichoic acid (n=45), linked, unsubstituted + 0.001806 glycerol teichoic acid (n=45), linked, D-ala substituted + 0.001806 glycerol teichoic acid (n=45), linked, glucose substituted + 0.0030965 Reduced glutathione + 0.13541 GTP + 35.5403 H2O + 0.079264 L-histidine + 0.2418 L-isoleucine + 0.0030965 potassium + 0.37539 L-leucine + 0.28544 L-lysine + 0.1278 L-methionine + 0.0030965 magnesium + 0.0030965 Mn2+ + 0.0030965 Menaquinone 8 + 0.0030965 NAD+ + 0.0030965 NADP+ + 0.010648 phosphatidylethanolamine (dioctadecanoyl, n-C18:0) + 0.010648 Phosphatidylethanolamine (14-methyl-hexadecanoyl, anteiso-C17) + 0.010648 Phosphatidylethanolamine (15-methyl-hexadecanoyl, iso-C17) + 0.010648 Phosphatidylglycerol (dioctadecanoyl, n-C18:0) + 0.010648 Phosphatidylglycerol (14-methyl-hexadecanoyl, anteiso-C17) + 0.010648 Phosphatidylglycerol (15-methyl-hexadecanoyl, iso-C17) + 0.15452 L-phenylalanine + 0.0030965 Protoheme + 0.18435 L-proline + Protein biosynthesis + 0.0030965 Putrescine + 0.0030965 Pyridoxal 5-phosphate + 0.0030965 Ubiquinone-8 + 0.0030965 Riboflavin + RNA transcription + 0.17946 L-serine + 0.0030965 Siroheme + 0.0030965 sulfate + 0.0030965 Spermidine + 0.001885 minor teichoic acid (acetylgalactosamine glucose phosphate, n=30) + 0.0030965 5,6,7,8-Tetrahydrofolate + 0.0030965 Thiamine diphosphate + 0.21107 L-threonine + 0.047202 L-tryptophan + 0.12068 L-tyrosine + 0.025011 Undecaprenyl diphosphate + 0.090832 UTP + 0.35223 L-valine + 0.0030965 Zinc → 0.025011 Peptidoglycan polymer (n-1 subunits) + 40 ADP + 0.0030965 apoprotein + Produced biomass + 0.0030965 Cobinamide + 0.0030965 5,6-Dimethylbenzimidazole + 40 H+ + 39.9969 phosphate + 0.4846 Diphosphate  (cytoplasm)